One subsystem of Path2Models BMID000000142252, a genome-scale metabolic model of Stenotrophomonas maltophilia D457: 4 reactions and 2 genes.
The model assigns no subsystems; reactions are grouped by the KEGG pathway of their KEGG reaction, so a group may be only a fragment of its pathway. Arrows are two-way because the pipeline did not curate directions.

1. protein N6-(octanoyl)lysine:sulfur sulfurtransferase, EC 2.8.1.8
   2 5'-deoxyadenosine + 2 L-methionine zwitterion + a [lipoyl-carrier protein] N6-lipoyl-L-lysine ⇌ 2 S-adenosyl-L-methionine + Protein N6-(octanoyl)lysine + 2 a sulfur acceptor  (intracellular)
   Genes: SMD_3634
   KEGG R07767

2. octanoyl-[acp]:protein N6-octanoyltransferase, EC 2.3.1.181
   apoprotein + octanoyl-[acyl-carrier protein] ⇌ Protein N6-(octanoyl)lysine + holo-[acyl-carrier protein]  (intracellular)
   Genes: SMD_3635
   KEGG R07766

3. lipoyl-[acp]:protein N6-lipoyltransferase, EC 2.3.1.181
   holo-[acyl-carrier protein] + a [lipoyl-carrier protein] N6-lipoyl-L-lysine ⇌ Lipoyl-[acp] + apoprotein  (intracellular)
   Genes: SMD_3635
   KEGG R07769

4. octanoyl-[acp]:sulfur sulfurtransferase, EC 2.8.1.8
   2 5'-deoxyadenosine + 2 L-methionine zwitterion + Lipoyl-[acp] ⇌ 2 S-adenosyl-L-methionine + 2 a sulfur acceptor + octanoyl-[acyl-carrier protein]  (intracellular)
   Genes: SMD_3634
   KEGG R07768

Subsystem: Lipoic acid metabolism